EMBL GEMs Staphylococcus arlettae CVD059: Valine, leucine, and isoleucine metabolism
Organism: Staphylococcus arlettae CVD059
14 reactions and 9 genes.
The model file names no subsystems; reactions are grouped by the subsystem or pathway that their identifiers have in BiGG, VMH, KEGG or MetaCyc, so a group may be only a fragment of its pathway.

1. Acetolactate synthase (ACLS), EC 2.2.1.6
   H+ + 2 Pyruvate → (S)-2-Acetolactate + CO2  (cytosol)

2. Dihydroxy-acid dehydratase (2,3-dihydroxy-3-methylbutanoate) (DHAD1), EC 4.2.1.9
   (R)-2,3-Dihydroxy-3-methylbutanoate → 3-Methyl-2-oxobutanoate + H2O  (cytosol)
   Genes: WP_002509101.1 or WP_002509899.1

3. 2-isopropylmalate synthase (IPPS), EC 2.3.3.13
   3-Methyl-2-oxobutanoate + Acetyl-CoA + H2O → 3-Carboxy-3-hydroxy-4-methylpentanoate + Coenzyme A + H+  (cytosol)
   Genes: WP_002509097.1

4. 2-isopropylmalate hydratase (IPPMIb), EC 4.2.1.33
   2-Isopropylmaleate + H2O ⇌ 3-Carboxy-3-hydroxy-4-methylpentanoate  (cytosol)
   Genes: leuD and WP_002509095.1

5. Valine transaminase (VALTA), EC 2.6.1.6
   2-Oxoglutarate + L-Valine ⇌ 3-Methyl-2-oxobutanoate + L-Glutamate  (cytosol)
   Genes: WP_002509520.1

6. Isoleucine transaminase (ILETA), EC 2.6.1.42
   2-Oxoglutarate + L-Isoleucine ⇌ (S)-3-Methyl-2-oxopentanoate + L-Glutamate  (cytosol)
   Genes: WP_002509520.1

7. Leucine transaminase (LEUTA), EC 2.6.1.67
   2-Oxoglutarate + L-Leucine ⇌ 4-Methyl-2-oxopentanoate + L-Glutamate  (cytosol)
   Genes: WP_002509520.1

8. 3-isopropylmalate dehydrogenase (IPMD), EC 1.1.1.85
   3-Carboxy-2-hydroxy-4-methylpentanoate + Nicotinamide adenine dinucleotide → 3-Carboxy-4-methyl-2-oxopentanoate + H+ + Nicotinamide adenine dinucleotide - reduced  (cytosol)
   Genes: WP_002509096.1

9. 2-Oxo-4-methyl-3-carboxypentanoate decarboxylation (OMCDC), EC 1.1.1.85
   3-Carboxy-4-methyl-2-oxopentanoate + H+ → 4-Methyl-2-oxopentanoate + CO2  (cytosol)
   Genes: WP_002509096.1 (can also be spontaneous)

10. 3-isopropylmalate dehydratase (IPPMIa), EC 4.2.1.33
   3-Carboxy-2-hydroxy-4-methylpentanoate ⇌ 2-Isopropylmaleate + H2O  (cytosol)
   Genes: leuD and WP_002509095.1

11. L-threonine deaminase (THRD_L), EC 4.3.1.19
   L-Threonine → 2-Oxobutanoate + Ammonium  (cytosol)
   Genes: WP_002509093.1

12. 2-aceto-2-hydroxybutanoate synthase (ACHBS), EC 2.2.1.6
   2-Oxobutanoate + H+ + Pyruvate → (S)-2-Aceto-2-hydroxybutanoate + CO2  (cytosol)

13. Ketol-acid reductoisomerase (2-Acetolactate) (KARA2), EC 1.1.1.86
   (S)-2-Aceto-2-hydroxybutanoate + H+ + Nicotinamide adenine dinucleotide phosphate - reduced ⇌ (R)-2,3-Dihydroxy-3-methylpentanoate + Nicotinamide adenine dinucleotide phosphate  (cytosol)
   Genes: ilvC

14. Dihydroxy-acid dehydratase (2,3-dihydroxy-3-methylpentanoate) (DHAD2), EC 4.2.1.9
   (R)-2,3-Dihydroxy-3-methylpentanoate → (S)-3-Methyl-2-oxopentanoate + H2O  (cytosol)
   Genes: WP_002509101.1 or WP_002509899.1